(aminomethyl)phosphonate degradation in Citrobacter portucalensis
Subsystem of Citrobacter_portucalensis_Metacyc (JunGeng/Microbiota-D3), a genome-scale metabolic model of Citrobacter portucalensis. It holds 8 reactions and 13 genes.

1. inorganic pyrophosphatase;inorganic diphosphatase;diphosphate phosphatase (INORGPYROPHOSPHAT-RXN), EC 3.6.1.1
   diphosphate + H2O → H+ + 2 phosphate  (system)
   Genes: ppa [WP_003025726.1] or WP_003833020.1 or WP_008783904.1

2. aminomethylphosphonate N-acetyltransferase (RXN0-7014)
   acetyl-CoA + (aminomethyl)phosphonate → CoA + (acetamidomethyl)phosphonate  (system)
   Genes: phnO [WP_048215113.1]

3. alpha-D-ribose-1-(2-N-acetamidomethylphosphonate)-5-triphosphate synthase (RXN-17954), EC 2.7.8.37
   ATP + (acetamidomethyl)phosphonate → adenine + alpha-D-ribose 1-(acetamidomethylphosphonate) 5-triphosphate  (system)
   Genes: WP_003826708.1 or phnH [WP_008786957.1] or WP_079935039.1 or WP_079935040.1
   Evidence: PMID 22089136

4. adenine phosphoribosyltransferase (ADENPRIBOSYLTRAN-RXN), EC 2.4.2.7
   adenine + 5-phospho-alpha-D-ribose 1-diphosphate → AMP + diphosphate  (system)
   Genes: apt [WP_003021759.1]

5. alpha-D-ribose-1-(2-N-acetamidomethylphosphonate)-5-triphosphate diphosphatase (RXN-17955), EC 3.6.1.63
   alpha-D-ribose 1-(acetamidomethylphosphonate) 5-triphosphate + H2O → alpha-D-ribose-1-(2-N-acetamidomethylphosphonate) 5-phosphate + diphosphate + H+  (system)
   Genes: WP_032942122.1
   Evidence: PMID 22089136

6. carbon-phosphorous lyase (RXN-17956), EC 4.7.1.1
   alpha-D-ribose-1-(2-N-acetamidomethylphosphonate) 5-phosphate + A(H2) + S-Adenosyl-L-methionine → an oxidized electron carrier + 5'-deoxyadenosine + N-methylacetamide + 5-phospho-alpha-D-ribose 1,2-cyclic phosphate + L-methionine + H+  (system)
   Genes: WP_008786955.1
   Evidence: PMID 22089136

7. 5-phospho-alpha-D-ribosyl 1,2-cyclic phosphate phosphodiesterase;phosphoribosyl 1,2-cyclic phosphate phosphodiesterase (RXN0-6710), EC 3.1.4.55
   5-phospho-alpha-D-ribose 1,2-cyclic phosphate + H2O → H+ + alpha-D-ribose 1,5-bisphosphate  (system)
   Genes: WP_079935037.1
   Evidence: PMID 19366688, 21341651, 21830807

8. ribose 1,5-bisphosphate phosphokinase (RXN0-1401), EC 2.7.4.23
   ATP + alpha-D-ribose 1,5-bisphosphate → ADP + 5-phospho-alpha-D-ribose 1-diphosphate  (system)
   Genes: WP_079935038.1